Vitamins and Cofactor Biosynthesis in Mageeibacillus indolicus UPII9 5
Subsystem of EMBL GEMs Mageeibacillus indolicus UPII9 5, a genome-scale metabolic model of Mageeibacillus indolicus UPII9 5. It holds 6 reactions and 3 genes.
The model file names no subsystems; reactions are grouped by the subsystem or pathway that their identifiers have in BiGG, VMH, KEGG or MetaCyc, so a group may be only a fragment of its pathway.

- 4-Amino-5-hydroxymethyl-2-methylpyrimidine + CTP => 4-Amino-2-methyl-5-phosphomethylpyrimidine + CDP + H+ in the cytosol. Hydroxymethylpyrimidine kinase (CTP), encoded by WP_012993213.1.
- 4-Amino-5-hydroxymethyl-2-methylpyrimidine + UTP => 4-Amino-2-methyl-5-phosphomethylpyrimidine + H+ + UDP in the cytosol. Hydroxymethylpyrimidine kinase (UTP), encoded by WP_012993213.1.
- 4-Amino-5-hydroxymethyl-2-methylpyrimidine + GTP => 4-Amino-2-methyl-5-phosphomethylpyrimidine + GDP + H+ in the cytosol. Hydroxymethylpyrimidine kinase (GTP), encoded by WP_012993213.1.
- 2-C-methyl-D-erythritol 2,4-cyclodiphosphate + H+ + Ferredoxin (reduced form 4:2) => 1-hydroxy-2-methyl-2-(E)-butenyl 4-diphosphate + H2O + Ferredoxin (oxidized form 4:2) in the cytosol. 2C-methyl-D-erythritol 2,4 cyclodiphosphate dehydratase, encoded by WP_012993370.1.
- FADH2 + H+ + 5,10-Methylenetetrahydrofolate => 5-Methyltetrahydrofolate + FAD in the cytosol. 5,10-methylenetetrahydrofolate reductase (FADH2) (EC 1.7.99.5), no gene assigned.
- D-4'-Phosphopantothenate + CTP + L-Cysteine => N-((R)-4-Phosphopantothenoyl)-L-cysteine + CDP + H+ + Phosphate in the cytosol. Phosphopantothenate-cysteine ligase (EC 6.3.2.5), encoded by WP_012993641.1.